One subsystem of SRR9222241.asm1 (Gibbons-Lab/2021_microbiome_course_data), a genome-scale metabolic model of an organism or community that the file does not name: 3 reactions and 2 genes.
The model file names no subsystems; reactions are grouped by the subsystem or pathway that their identifiers have in BiGG, VMH, KEGG or MetaCyc, so a group may be only a fragment of its pathway.

1. Adenosine 5'-phosphosulfate reductase;, EC 1.8.4.10
   Adenosine 5'-phosphosulfate + Reduced thioredoxin => AMP + 2 H+ + Sulfite + Oxidized thioredoxin  (cytosol)
   Genes: k79_72_100 or k79_84_9

2. Metanesulfonate reductase  NADPH2, EC 1.8.2.2
   Methanethiol + 3 H2O + 3 NADP+ <=> 4 H+ + Methanesulfonate + 3 NADPH  (cytosol)

3. PAPSSH, EC 3.6.2.2
   2 H+ + Adenosine 3',5'-bisphosphate + Sulfate <=> H2O + 3'-Phosphoadenylyl sulfate  (cytosol)

Genes: k79_72_100, k79_84_9

Subsystem: Sulfur metabolism